Cell Envelope Biosynthesis in Escherichia coli (genome 562.63049)
Subsystem of BiGGr 562_63049, a genome-scale metabolic model of Escherichia coli (genome 562.63049). It holds 54 reactions and 37 genes.
The model file names no subsystems; reactions are grouped by the subsystem or pathway that their identifiers have in BiGG, VMH, KEGG or MetaCyc, so a group may be only a fragment of its pathway.

- alpha-D-glucosamine 1-phosphate(1-) ⇌ alpha-D-glucosamine 6-phosphate(1-) in the cytosol. phosphoglucosamine mutase (EC 5.4.2.10), encoded by FCEPGJIK_02419.
- D-glutamate(1-) ⇌ L-glutamate(1-) in the cytosol. glutamate racemase (EC 5.1.1.3), encoded by FCEPGJIK_01529. Rhea 12813.
- acetyl-CoA(4-) + alpha-D-glucosamine 1-phosphate(1-) → N-acetyl-alpha-D-glucosamine 1-phosphate(2-) + coenzyme A(4-) + hydron in the cytosol. glucosamine-1-phosphate N-acetyltransferase (EC 2.3.1.157, 2.3.1.4), encoded by FCEPGJIK_01836. Rhea 13725.
- N-acetyl-alpha-D-glucosamine 1-phosphate(2-) + hydron + UTP(4-) → diphosphate(3-) + UDP-N-acetyl-alpha-D-glucosamine(2-) in the cytosol. UDP-N-acetylglucosamine diphosphorylase (EC 2.7.7.23), encoded by FCEPGJIK_01836. Rhea 13509.
- UDP-N-acetyl-alpha-D-glucosamine(2-) ⇌ UDP-N-acetyl-alpha-D-mannosamine(2-) in the cytosol. UDP-N-acetylglucosamine 2-epimerase (EC 5.1.3.14), encoded by FCEPGJIK_01784. Rhea 17213.
- H2O + 2 NAD(1-) + UDP-N-acetyl-alpha-D-mannosamine(2-) → 3 hydron + 2 NADH(2-) + UDP-N-acetyl-alpha-D-mannosaminouronate(3-) in the cytosol. UDP-N-acetyl-D-mannosamine oxidoreductase (EC 1.1.1.336), encoded by FCEPGJIK_01783. Rhea 25780.
- GDP-4-dehydro-6-deoxy-alpha-D-mannose(2-) + hydron + NADPH(4-) → GDP-beta-L-fucose(2-) + NADP(3-) in the cytosol. GDP-4-oxo-L-fucose reductase (EC 1.1.1.271), encoded by FCEPGJIK_00133. Rhea 18885.
- dTTP(4-) + D-glucopyranose 1-phosphate(2-) + hydron → dTDP-alpha-D-glucose(2-) + diphosphate(3-) in the cytosol. glucose-1-phosphate thymidylyltransferase (EC 2.7.7.24), encoded by FCEPGJIK_01781.
- dTDP-alpha-D-glucose(2-) → dTDP-4-dehydro-6-deoxy-alpha-D-glucose(2-) + H2O in the cytosol. dTDPglucose 4,6-dehydratase (EC 4.2.1.46), encoded by FCEPGJIK_01782. Rhea 17221.
- dTDP-4-dehydro-6-deoxy-alpha-D-glucose(2-) → dTDP-4-dehydro-beta-L-rhamnose(2-) in the cytosol. dTDP-4-dehydrorhamnose 3,5-epimerase (EC 5.1.3.13), encoded by GAP. Rhea 16969.
- dTDP-4-dehydro-beta-L-rhamnose(2-) + hydron + NADPH(4-) → dTDP-6-deoxy-beta-L-mannose(2-) + NADP(3-) in the cytosol. dTDP-4-dehydrorhamnose reductase (EC 1.1.1.133), encoded by GAP. Rhea 21796.
- hydron + NADPH(4-) + UDP-N-acetyl-3-O-(1-carboxylatovinyl)-alpha-D-glucosamine(3-) → NADP(3-) + UDP-N-acetyl-alpha-D-muramate(3-) in the cytosol. UDP-N-acetylenolpyruvoylglucosamine reductase (EC 1.3.1.98), encoded by FCEPGJIK_01524. Rhea 12248.
- L-alanine + ATP(4-) + UDP-N-acetyl-alpha-D-muramate(3-) → ADP(3-) + hydron + phosphate + UDP-N-acetylmuramoyl-L-alaninate(3-) in the cytosol. UDP-N-acetylmuramoyl-L-alanine synthetase (EC 6.3.2.8), encoded by FCEPGJIK_00976.
- 2 D-alanine + ATP(4-) ⇌ ADP(3-) + D-alanyl-D-alanine zwitterion + hydron + phosphate in the cytosol. D-alanine-D-alanine ligase (reversible) (EC 6.3.2.4), encoded by FCEPGJIK_00716 or FCEPGJIK_00975. Rhea 11224.
- D-alanyl-D-alanine zwitterion + ATP(4-) + UDP-N-acetyl-alpha-D-muramoyl-L-alanyl-D-gamma-glutamyl-meso-2,6-diaminoheptanedioate(4-) → ADP(3-) + hydron + phosphate + UDP-N-acetylmuramoyl-L-alanyl-gamma-D-glutamyl-meso-2,6-diaminopimeloyl-D-alanyl-D-alaninate(4-) in the cytosol. UDP-N-acetylmuramoyl-L-alanyl-D-glutamyl-meso-2,6-diaminopimeloyl-D-alanyl-D-alanine synthetase (EC 6.3.2.10), encoded by FCEPGJIK_00981. Rhea 28374.
- D-glucopyranose 1-phosphate(2-) + hydron + UTP(4-) → diphosphate(3-) + UDP-alpha-D-glucose(2-) in the cytosol. UTP-glucose-1-phosphate uridylyltransferase (irreversible) (EC 2.7.7.64, 2.7.7.9), encoded by FCEPGJIK_00122.
- H2O + 2 NAD(1-) + UDP-alpha-D-glucose(2-) → 3 hydron + 2 NADH(2-) + UDP-alpha-D-glucuronate(3-) in the cytosol. UDPglucose 6-dehydrogenase (EC 1.1.1.22), encoded by FCEPGJIK_00108. Rhea 23596.
- GDP(3-) + hydron + alpha-D-mannose 1-phosphate(2-) → GDP-alpha-D-mannose(2-) + phosphate in the cytosol. mannose-1-phosphate guanylyltransferase (GDP) (EC 2.7.7.22), encoded by FCEPGJIK_00112. Rhea 12905.
- GDP-alpha-D-mannose(2-) + H2O → GDP(3-) + hydron + D-mannopyranose in the cytosol. GDP-mannose mannosyl hydrolase, encoded by FCEPGJIK_00132. Rhea 28102.
- GDP-alpha-D-mannose(2-) + H2O → guanosine 5'-monophosphate(2-) + 2 hydron + alpha-D-mannose 1-phosphate(2-) in the cytosol. GDP-mannose phyrophosphatase (EC 3.6.1.-, 3.6.1.21), encoded by FCEPGJIK_03179. Rhea 27978.
- ditrans,polycis-undecaprenyl phosphate(2-) + UDP-alpha-D-glucose(2-) ⇌ alpha-D-glucosyl ditrans,polycis-undecaprenyl diphosphate(2-) + uridine 5'-monophosphate(2-) in the cytosol. undecaprenyl-phosphate glucose phosphotransferase, encoded by FCEPGJIK_00128. Rhea 28126.
- ditrans,polycis-undecaprenyl phosphate(2-) + UDP-N-acetylmuramoyl-L-alanyl-gamma-D-glutamyl-meso-2,6-diaminopimeloyl-D-alanyl-D-alaninate(4-) → undecaprenyldiphospho-N-acetylmuramoyl-L-alanyl-D-gamma-glutamyl-meso-2,6-diaminopimeloyl-D-alanyl-D-alanine(4-) + uridine 5'-monophosphate(2-) in the cytosol. phospho-N-acetylmuramoyl-pentapeptide-transferase (meso-2,6-diaminopimelate) (EC 2.7.8.13), encoded by FCEPGJIK_00980. Rhea 28386.
- UDP-N-acetyl-alpha-D-glucosamine(2-) + undecaprenyldiphospho-N-acetylmuramoyl-L-alanyl-D-gamma-glutamyl-meso-2,6-diaminopimeloyl-D-alanyl-D-alanine(4-) → hydron + undecaprenyldiphospho-N-acetyl-(N-acetylglucosaminyl)muramoyl-L-alanyl-D-gamma-glutamyl-meso-2,6-diaminopimeloyl-D-alanyl-D-alanine(4-) + UDP(3-) in the cytosol. UDP-N-acetylglucosamine-N-acetylmuramyl-(pentapeptide)pyrophosphoryl-undecaprenol N-acetylglucosamine transferase (EC 2.4.1.227), encoded by FCEPGJIK_00977. Rhea 31227.
- ATP(4-) + D-glutamate(1-) + UDP-N-acetylmuramoyl-L-alaninate(3-) → ADP(3-) + hydron + phosphate + UDP-N-acetyl-alpha-D-muramoyl-L-alanyl-D-glutamate(4-) in the cytosol. UDP-N-acetylmuramoyl-L-alanyl-D-glutamate synthetase (EC 6.3.2.9), encoded by FCEPGJIK_00979.
- meso-2,6-diaminopimelic acid dizwitterion + ATP(4-) + UDP-N-acetyl-alpha-D-muramoyl-L-alanyl-D-glutamate(4-) → ADP(3-) + hydron + phosphate + UDP-N-acetyl-alpha-D-muramoyl-L-alanyl-D-gamma-glutamyl-meso-2,6-diaminoheptanedioate(4-) in the cytosol. UDP-N-acetylmuramoyl-L-alanyl-D-glutamyl-meso-2,6-diaminopimelate synthetase (EC 6.3.2.13), encoded by FCEPGJIK_00982. Rhea 23676.
- UDP-N-acetyl-alpha-D-mannosaminouronate(3-) + N-acetyl-alpha-D-glucosaminyl-1-diphospho-ditrans,polycis-undecaprenol(2-) → hydron + UDP(3-) + beta-D-ManNAcA-(1->4)-alpha-D-GlcNAc-1-diphospho-ditrans,polycis-undecaprenol(3-) in the cytosol. UDP-N-acetyl-D-mannosaminuronic acid transferase (EC 2.4.1.180), encoded by FCEPGJIK_01775. Rhea 28366.
- UDP-N-acetyl-alpha-D-glucosamine(2-) + ditrans,polycis-undecaprenyl phosphate(2-) → uridine 5'-monophosphate(2-) + N-acetyl-alpha-D-glucosaminyl-1-diphospho-ditrans,polycis-undecaprenol(2-) in the cytosol. UDP-N-acetylglucosamine:undecaprenylphosphate N-acetylglucosamine -1-phosphate transferase, encoded by FCEPGJIK_01786. Rhea 28090.
- ATP(4-) [cytosol] + coenzyme A(4-) [cytosol] + hydron [periplasm] + hexadecanoate [periplasm] → adenosine 5'-monophosphate(2-) [cytosol] + hydron [cytosol] + palmitoyl-CoA(4-) [cytosol] + diphosphate(3-) [cytosol]. fatty-acid-CoA ligase (hexadecanoate transport via vectoral Co-A coupling), encoded by FCEPGJIK_04257 or FCEPGJIK_04362.
- H2O + palmitoyl-CoA(4-) → coenzyme A(4-) + hydron + hexadecanoate in the cytosol. fatty-acid-CoA thioesterase (hexadecanoate) (EC 3.1.2.2, 3.1.2.22), encoded by FCEPGJIK_00637. Rhea 16645.
- ATP(4-) [cytosol] + coenzyme A(4-) [cytosol] + hydron [periplasm] + octadecanoate [periplasm] → adenosine 5'-monophosphate(2-) [cytosol] + hydron [cytosol] + diphosphate(3-) [cytosol] + stearoyl-CoA(4-) [cytosol]. fatty-acid-CoA ligase (octadecanoate transport via vectoral Co-A coupling), encoded by FCEPGJIK_04257 or FCEPGJIK_04362.
- H2O + stearoyl-CoA(4-) → coenzyme A(4-) + hydron + octadecanoate in the cytosol. fatty-acid-CoA thioesterase (octadecanoate) (EC 3.1.2.2), encoded by FCEPGJIK_00637. Rhea 30139.
- ATP(4-) [cytosol] + coenzyme A(4-) [cytosol] + hydron [periplasm] + octanoate [periplasm] → adenosine 5'-monophosphate(2-) [cytosol] + hydron [cytosol] + octanoyl-CoA(4-) [cytosol] + diphosphate(3-) [cytosol]. fatty-acid-CoA ligase (octanoate transport via vectoral Co-A coupling), encoded by FCEPGJIK_04362 or FCEPGJIK_04257.
- H2O + octanoyl-CoA(4-) → coenzyme A(4-) + hydron + octanoate in the cytosol. fatty-acid-CoA thioesterase (octanoate), encoded by FCEPGJIK_00637. Rhea 30143.
- ATP(4-) [cytosol] + coenzyme A(4-) [cytosol] + hydron [periplasm] + hexanoate [periplasm] → adenosine 5'-monophosphate(2-) [cytosol] + hydron [cytosol] + hexanoyl-CoA(4-) [cytosol] + diphosphate(3-) [cytosol]. fatty-acid-CoA ligase (hexanoate transport via vectoral Co-A coupling), encoded by FCEPGJIK_04362 or FCEPGJIK_04257.
- H2O + hexanoyl-CoA(4-) → coenzyme A(4-) + hydron + hexanoate in the cytosol. fatty-acid-CoA thioesterase (hexanoate), encoded by FCEPGJIK_00637. Rhea 40115.
- ATP(4-) [cytosol] + coenzyme A(4-) [cytosol] + decanoate [periplasm] + hydron [periplasm] → adenosine 5'-monophosphate(2-) [cytosol] + decanoyl-CoA(4-) [cytosol] + hydron [cytosol] + diphosphate(3-) [cytosol]. fatty-acid-CoA ligase (decanoate transport via vectoral Co-A coupling), encoded by FCEPGJIK_04362 or FCEPGJIK_04257.
- decanoyl-CoA(4-) + H2O → coenzyme A(4-) + decanoate + hydron in the cytosol. fatty-acid-CoA thioesterase (decanoate) (EC 3.1.2.2), encoded by FCEPGJIK_00637. Rhea 40059.
- ATP(4-) [cytosol] + coenzyme A(4-) [cytosol] + dodecanoate [periplasm] + hydron [periplasm] → adenosine 5'-monophosphate(2-) [cytosol] + lauroyl-CoA(4-) [cytosol] + hydron [cytosol] + diphosphate(3-) [cytosol]. fatty-acid-CoA ligase (dodecanoate transport via vectoral Co-A coupling), encoded by FCEPGJIK_04257 or FCEPGJIK_04362.
- lauroyl-CoA(4-) + H2O → coenzyme A(4-) + dodecanoate + hydron in the cytosol. fatty-acid-CoA thioesterase (dodecanoate) (EC 3.1.2.2), encoded by FCEPGJIK_00637. Rhea 30135.
- ATP(4-) [cytosol] + coenzyme A(4-) [cytosol] + hydron [periplasm] + tetradecanoate [periplasm] → adenosine 5'-monophosphate(2-) [cytosol] + hydron [cytosol] + diphosphate(3-) [cytosol] + myristoyl-CoA(4-) [cytosol]. fatty-acid-CoA ligase (tetradecanoate transport via vectoral Co-A coupling), encoded by FCEPGJIK_04257 or FCEPGJIK_04362.
- H2O + myristoyl-CoA(4-) → coenzyme A(4-) + hydron + tetradecanoate in the cytosol. fatty-acid-CoA thioesterase (tetradecanoate) (EC 3.1.2.2), encoded by FCEPGJIK_00637. Rhea 40119.
- ATP(4-) [cytosol] + coenzyme A(4-) [cytosol] + hydron [periplasm] + oleate [periplasm] → adenosine 5'-monophosphate(2-) [cytosol] + hydron [cytosol] + oleoyl-CoA(4-) [cytosol] + diphosphate(3-) [cytosol]. fatty-acid-CoA ligase (octadecenoate transport via vectoral Co-A coupling), encoded by FCEPGJIK_04362 or FCEPGJIK_04257.
- H2O + oleoyl-CoA(4-) → coenzyme A(4-) + hydron + oleate in the cytosol. fatty-acid-CoA thioesterase (octadecenoate), encoded by FCEPGJIK_00637. Rhea 40139.
- ATP(4-) [cytosol] + coenzyme A(4-) [cytosol] + hydron [periplasm] + myristoleate [periplasm] → adenosine 5'-monophosphate(2-) [cytosol] + hydron [cytosol] + diphosphate(3-) [cytosol] + (9Z)-myristoleoyl-CoA(4-) [cytosol]. fatty-acid-CoA ligase (tetradecenoate transport via vectoral Co-A coupling), encoded by FCEPGJIK_04257 or FCEPGJIK_04362.
- H2O + (9Z)-myristoleoyl-CoA(4-) → coenzyme A(4-) + hydron + myristoleate in the cytosol. fatty-acid-CoA thioesterase (tetradecenoate), encoded by FCEPGJIK_00637. Rhea 40135.
- ATP(4-) [cytosol] + coenzyme A(4-) [cytosol] + hydron [periplasm] + palmitoleate [periplasm] → adenosine 5'-monophosphate(2-) [cytosol] + hydron [cytosol] + palmitoleoyl-CoA(4-) [cytosol] + diphosphate(3-) [cytosol]. fatty-acid-CoA ligase (hexadecenoate transport via vectoral Co-A coupling), encoded by FCEPGJIK_04362 or FCEPGJIK_04257.
- H2O + palmitoleoyl-CoA(4-) → coenzyme A(4-) + hydron + palmitoleate in the cytosol. fatty-acid-CoA thioesterase (hexadecenoate), encoded by FCEPGJIK_00637. Rhea 40131.
- beta-D-fructofuranose 6-phosphate(2-) + L-glutamine → alpha-D-glucosamine 6-phosphate(1-) + L-glutamate(1-) in the cytosol. glutamine-fructose-6-phosphate transaminase (EC 2.6.1.16), encoded by FCEPGJIK_01837.
- ethanolaminium(1+) → acetaldehyde + ammonium in the cytosol. Ethanolamine ammonia-lyase (EC 4.3.1.7), encoded by FCEPGJIK_03196 and FCEPGJIK_03197. Rhea 15313.
- H2O + 1D-myo-inositol 1-phosphate(2-) → myo-inositol + phosphate in the cytosol. myo-inositol 1-phosphatase (EC 3.1.3.25), encoded by FCEPGJIK_03107. Rhea 27670.
- H2O + ditrans,polycis-undecaprenyl diphosphate(3-) → hydron + phosphate + ditrans,polycis-undecaprenyl phosphate(2-) in the cytosol. undecaprenyl-diphosphatase, encoded by FCEPGJIK_00264 or FCEPGJIK_03909 or FCEPGJIK_02533. Rhea 28094.
- H2O + ditrans,polycis-undecaprenyl diphosphate(3-) → hydron + phosphate + ditrans,polycis-undecaprenyl phosphate(2-) in the periplasm. undecaprenyl-diphosphatase (periplasm), encoded by FCEPGJIK_03909 or FCEPGJIK_02533 or FCEPGJIK_00264. Rhea 28094.
- 5-dehydro-4-deoxy-D-glucuronate → 3-deoxy-D-glycero-hexo-2,5-diulosonate in the cytosol. 5-keto-4-deoxyuronate isomerase, encoded by FCEPGJIK_02797. Rhea 23896.
- UDP-alpha-D-galactose(2-) → UDP-alpha-D-galactofuranose(2-) in the cytosol. UDPgalactopyranose mutase (EC 5.4.99.9), encoded by GAP. Rhea 24132.